A KEGG organism pathway
Organism: Staphylococcus saprophyticus (Prokaryotes > Bacteria > Bacilli > Staphylococcus)
Projected from a reference pathway through KEGG orthologs, so not all of it need apply to this organism.

## Reaction sequence 1
1) Pyruvate => (S)-2-Acetolactate. (S)-2-Acetolactate + CO2 <=> 2 Pyruvate (R00226, EC 2.2.1.6). Catalysed by acetolactate synthase I/II/III large subunit: SSP0082, SSP0824; acetolactate synthase I/III small subunit: SSP0823.
2) (S)-2-Acetolactate <=> 3-Hydroxy-3-methyl-2-oxobutanoic acid (R05071, EC 1.1.1.86). Catalysed by ketol-acid reductoisomerase: SSP0822.
3) 3-Hydroxy-3-methyl-2-oxobutanoic acid => (R)-2,3-Dihydroxy-3-methylbutanoate. (R)-2,3-Dihydroxy-3-methylbutanoate + NADP+ <=> 3-Hydroxy-3-methyl-2-oxobutanoic acid + NADPH + H+ (R04440, EC 1.1.1.86). Catalysed by ketol-acid reductoisomerase: SSP0822.
* Alternative to steps 2-3: (S)-2-Acetolactate => (R)-2,3-Dihydroxy-3-methylbutanoate. (R)-2,3-Dihydroxy-3-methylbutanoate + NADP+ <=> (S)-2-Acetolactate + NADPH + H+ (R04439, EC 1.1.1.86). Catalysed by ketol-acid reductoisomerase: SSP0822.
4) (R)-2,3-Dihydroxy-3-methylbutanoate => 3-Methyl-2-oxobutanoic acid. (R)-2,3-Dihydroxy-3-methylbutanoate <=> 3-Methyl-2-oxobutanoic acid + H2O (R04441, EC 4.2.1.9). Catalysed by dihydroxy-acid dehydratase: SSP0825, SSP2293.
5) 3-Methyl-2-oxobutanoic acid <=> L-Valine. L-Valine + 2-Oxoglutarate <=> 3-Methyl-2-oxobutanoic acid + L-Glutamate (R01214, EC 2.6.1.42). Catalysed by branched-chain amino acid aminotransferase: SSP2163.
6) New starting compound: 2-Oxobutanoate => (S)-2-Aceto-2-hydroxybutanoate. Pyruvate + 2-Oxobutanoate <=> (S)-2-Aceto-2-hydroxybutanoate + CO2 (R08648, EC 2.2.1.6). Catalysed by acetolactate synthase I/II/III large subunit: SSP0082, SSP0824; acetolactate synthase I/III small subunit: SSP0823.
7) (S)-2-Aceto-2-hydroxybutanoate <=> (R)-3-Hydroxy-3-methyl-2-oxopentanoate (R05069, EC 1.1.1.86). Catalysed by ketol-acid reductoisomerase: SSP0822.
8) (R)-3-Hydroxy-3-methyl-2-oxopentanoate => (R)-2,3-Dihydroxy-3-methylpentanoate. (R)-2,3-Dihydroxy-3-methylpentanoate + NADP+ <=> (R)-3-Hydroxy-3-methyl-2-oxopentanoate + NADPH + H+ (R05068, EC 1.1.1.86). Catalysed by ketol-acid reductoisomerase: SSP0822.
9) (R)-2,3-Dihydroxy-3-methylpentanoate => (S)-3-Methyl-2-oxopentanoic acid. (R)-2,3-Dihydroxy-3-methylpentanoate <=> (S)-3-Methyl-2-oxopentanoic acid + H2O (R05070, EC 4.2.1.9). Catalysed by dihydroxy-acid dehydratase: SSP0825, SSP2293.
10) (S)-3-Methyl-2-oxopentanoic acid <=> L-Isoleucine. L-Isoleucine + 2-Oxoglutarate <=> (S)-3-Methyl-2-oxopentanoic acid + L-Glutamate (R02199, EC 2.6.1.42). Catalysed by branched-chain amino acid aminotransferase: SSP2163.

## Reaction sequence 2
1) Oxaloacetate + Acetyl-CoA => Citrate. Citrate + CoA <=> Acetyl-CoA + H2O + Oxaloacetate (R00351, EC 2.3.3.5). Catalysed by 2-methylcitrate synthase: SSP1071.
2) Citrate => Isocitrate. Citrate <=> cis-Aconitate + H2O (R01325, EC 4.2.1.3). Catalysed by aconitate hydratase A / 2-methylisocitrate dehydratase: SSP1408. Then: Isocitrate <=> cis-Aconitate + H2O (R01900, EC 4.2.1.3). Catalysed by aconitate hydratase A / 2-methylisocitrate dehydratase: SSP1408. Alternatively: Citrate <=> Isocitrate (R01324, EC 4.2.1.3). Catalysed by aconitate hydratase A / 2-methylisocitrate dehydratase: SSP1408.
3) Isocitrate => 2-Oxoglutarate. Isocitrate + NADP+ <=> Oxalosuccinate + NADPH + H+ (R01899, EC 1.1.1.42). Catalysed by isocitrate dehydrogenase: SSP1072. Then: Oxalosuccinate <=> 2-Oxoglutarate + CO2 (R00268, EC 1.1.1.42). Catalysed by isocitrate dehydrogenase: SSP1072. Alternatively: Isocitrate + NADP+ <=> 2-Oxoglutarate + CO2 + NADPH + H+ (R00267, EC 1.1.1.42). Catalysed by isocitrate dehydrogenase: SSP1072.

## Reaction sequence 3
1) 3-Methyl-2-oxobutanoic acid + Acetyl-CoA => alpha-Isopropylmalate. alpha-Isopropylmalate + CoA <=> Acetyl-CoA + 3-Methyl-2-oxobutanoic acid + H2O (R01213, EC 2.3.3.13). Catalysed by 2-isopropylmalate synthase: SSP0821.
2) alpha-Isopropylmalate => (2R,3S)-3-Isopropylmalate. alpha-Isopropylmalate <=> 2-Isopropylmaleate + H2O (R03968, EC 4.2.1.33). Catalysed by 3-isopropylmalate/(R)-2-methylmalate dehydratase large subunit: SSP0819; 3-isopropylmalate/(R)-2-methylmalate dehydratase small subunit: SSP0818. Then: (2R,3S)-3-Isopropylmalate <=> 2-Isopropylmaleate + H2O (R04001, EC 4.2.1.33). Catalysed by 3-isopropylmalate/(R)-2-methylmalate dehydratase large subunit: SSP0819; 3-isopropylmalate/(R)-2-methylmalate dehydratase small subunit: SSP0818.
3) (2R,3S)-3-Isopropylmalate => 4-Methyl-2-oxopentanoate. (2R,3S)-3-Isopropylmalate + NAD+ <=> (2S)-2-Isopropyl-3-oxosuccinate + NADH + H+ (R04426, EC 1.1.1.85). Catalysed by 3-isopropylmalate dehydrogenase: SSP0820. Then: 4-Methyl-2-oxopentanoate + CO2 <=> (2S)-2-Isopropyl-3-oxosuccinate (R01652). Non-enzymatic.

## Reaction sequence 4 (genes listed for only part of it)
1) L-Glutamate => N-Acetyl-L-glutamate. Acetyl-CoA + L-Glutamate <=> CoA + N-Acetyl-L-glutamate (R00259, EC 2.3.1.1). Catalysed by glutamate N-acetyltransferase / amino-acid N-acetyltransferase: SSP0222.
2) N-Acetyl-L-glutamate => N-Acetyl-L-glutamate 5-phosphate. ATP + N-Acetyl-L-glutamate <=> ADP + N-Acetyl-L-glutamate 5-phosphate (R02649, EC 2.7.2.8). Catalysed by acetylglutamate kinase: SSP0223.
3) N-Acetyl-L-glutamate 5-phosphate => N-Acetyl-L-glutamate 5-semialdehyde. N-Acetyl-L-glutamate 5-semialdehyde + Orthophosphate + NADP+ <=> N-Acetyl-L-glutamate 5-phosphate + NADPH + H+ (R03443, EC 1.2.1.38). Catalysed by N-acetyl-gamma-glutamyl-phosphate reductase: SSP0221.
4) N-Acetyl-L-glutamate 5-semialdehyde => N-Acetylornithine. Reaction R02283. No gene is listed for this step.
5) N-Acetylornithine => L-Ornithine. N-Acetylornithine + L-Glutamate <=> L-Ornithine + N-Acetyl-L-glutamate (R02282, EC 2.3.1.35). Catalysed by glutamate N-acetyltransferase / amino-acid N-acetyltransferase: SSP0222.

## Reaction sequence 5 (genes listed for only part of it)
1) Pyruvate => (R)-2-Methylmalate. Reaction R07399. No gene is listed for this step.
2) (R)-2-Methylmalate => 2-Methylmaleate. (R)-2-Methylmalate <=> 2-Methylmaleate + H2O (R03896, EC 4.2.1.35). Catalysed by 3-isopropylmalate/(R)-2-methylmalate dehydratase large subunit: SSP0819; 3-isopropylmalate/(R)-2-methylmalate dehydratase small subunit: SSP0818.
3) 2-Methylmaleate => D-erythro-3-Methylmalate. 2-Methylmaleate + H2O <=> D-erythro-3-Methylmalate (R03898, EC 4.2.1.35). Catalysed by 3-isopropylmalate/(R)-2-methylmalate dehydratase large subunit: SSP0819; 3-isopropylmalate/(R)-2-methylmalate dehydratase small subunit: SSP0818.
4) D-erythro-3-Methylmalate => 2-Oxobutanoate. 2-Oxobutanoate + CO2 + NADH + H+ <=> D-erythro-3-Methylmalate + NAD+ (R00994, EC 1.1.1.85). Catalysed by 3-isopropylmalate dehydrogenase: SSP0820.

## Further reactions
* L-Aspartate => 4-Phospho-L-aspartate. ATP + L-Aspartate <=> ADP + 4-Phospho-L-aspartate (R00480, EC 2.7.2.4). Catalysed by aspartate kinase: SSP1357, SSP1439.
* 4-Phospho-L-aspartate => L-Aspartate 4-semialdehyde. L-Aspartate 4-semialdehyde + Orthophosphate + NADP+ <=> 4-Phospho-L-aspartate + NADPH + H+ (R02291, EC 1.2.1.11). Catalysed by aspartate-semialdehyde dehydrogenase: SSP1356.
* 2-Oxoglutarate => Succinyl-CoA. 2 Reduced ferredoxin + Succinyl-CoA + CO2 + 2 H+ <=> 2 Oxidized ferredoxin + 2-Oxoglutarate + CoA (R01197, EC 1.2.7.11, 1.2.7.3). Catalysed by 2-oxoglutarate/2-oxoacid ferredoxin oxidoreductase subunit alpha: SSP1476; 2-oxoglutarate/2-oxoacid ferredoxin oxidoreductase subunit beta: SSP1475.
* 2-Oxoglutarate => Succinyl-CoA. 2-Oxoglutarate + CoA + NAD+ <=> Succinyl-CoA + CO2 + NADH + H+ (R08549, EC 1.2.1.105). Catalysed by 2-oxoglutarate dehydrogenase E1 component: SSP1325; dihydrolipoyl dehydrogenase: SSP1237, SSP1693; 2-oxoglutarate dehydrogenase E2 component (dihydrolipoamide succinyltransferase): SSP1326.
* 2-Oxoadipate => Glutaryl-CoA. 2-Oxoadipate + CoA + NAD+ <=> Glutaryl-CoA + CO2 + NADH + H+ (R01933, EC 1.2.1.-). Catalysed by dihydrolipoyl dehydrogenase: SSP1237, SSP1693; 2-oxoglutarate dehydrogenase E2 component (dihydrolipoamide succinyltransferase): SSP1326.
* Pyruvate => Acetyl-CoA. Pyruvate + CoA + NAD+ <=> Acetyl-CoA + CO2 + NADH + H+ (R00209, EC 1.2.1.104). Catalysed by pyruvate dehydrogenase E1 component subunit alpha: SSP1696; pyruvate dehydrogenase E1 component subunit beta: SSP1695; dihydrolipoyl dehydrogenase: SSP1237, SSP1693; pyruvate dehydrogenase E2 component (dihydrolipoyllysine-residue acetyltransferase): SSP1694.
* Pyruvate => Acetyl-CoA. 2 Reduced ferredoxin + Acetyl-CoA + CO2 + 2 H+ <=> 2 Oxidized ferredoxin + Pyruvate + CoA (R01196, EC 1.2.7.11). Catalysed by 2-oxoglutarate/2-oxoacid ferredoxin oxidoreductase subunit alpha: SSP1476; 2-oxoglutarate/2-oxoacid ferredoxin oxidoreductase subunit beta: SSP1475.
* (S)-2-Acetolactate => (R)-Acetoin. (S)-2-Acetolactate <=> (R)-Acetoin + CO2 (R02948, EC 4.1.1.5). Catalysed by acetolactate decarboxylase: SSP0083.
* 3-Methyl-2-oxobutanoic acid => 2-Methylpropanoyl-CoA. 3-Methyl-2-oxobutanoic acid + CoA + NAD+ <=> 2-Methylpropanoyl-CoA + CO2 + NADH + H+ (R01210, EC 1.2.1.25). Catalysed by 2-oxoisovalerate dehydrogenase E1 component subunit alpha: SSP1238; 2-oxoisovalerate dehydrogenase E1 component subunit beta: SSP1239; dihydrolipoyl dehydrogenase: SSP1237, SSP1693; 2-oxoisovalerate dehydrogenase E2 component (dihydrolipoyl transacylase): SSP1240.
* 2-Oxobutanoate <=> (S)-2-Aminobutanoate. (S)-2-Aminobutanoate + 2-Oxoglutarate <=> 2-Oxobutanoate + L-Glutamate (R10991, EC 2.6.1.42). Catalysed by branched-chain amino acid aminotransferase: SSP2163.
* (S)-3-Methyl-2-oxopentanoic acid => (S)-2-Methylbutanoyl-CoA. (S)-3-Methyl-2-oxopentanoic acid + CoA + NAD+ <=> (S)-2-Methylbutanoyl-CoA + CO2 + NADH + H+ (R03171, EC 1.2.1.25). Catalysed by 2-oxoisovalerate dehydrogenase E1 component subunit alpha: SSP1238; 2-oxoisovalerate dehydrogenase E1 component subunit beta: SSP1239; dihydrolipoyl dehydrogenase: SSP1237, SSP1693; 2-oxoisovalerate dehydrogenase E2 component (dihydrolipoyl transacylase): SSP1240.
* alpha-Isopropylmalate => (2R,3S)-3-Isopropylmalate. (2R,3S)-3-Isopropylmalate <=> alpha-Isopropylmalate (R10170, EC 4.2.1.33). Catalysed by 3-isopropylmalate/(R)-2-methylmalate dehydratase large subunit: SSP0819; 3-isopropylmalate/(R)-2-methylmalate dehydratase small subunit: SSP0818.
* (2R,3S)-3-Isopropylmalate => 4-Methyl-2-oxopentanoate. (2R,3S)-3-Isopropylmalate + NAD+ <=> 4-Methyl-2-oxopentanoate + CO2 + NADH + H+ (R10052, EC 1.1.1.85). Catalysed by 3-isopropylmalate dehydrogenase: SSP0820.
* 4-Methyl-2-oxopentanoate <=> L-Leucine. L-Leucine + 2-Oxoglutarate <=> 4-Methyl-2-oxopentanoate + L-Glutamate (R01090, EC 2.6.1.42). Catalysed by branched-chain amino acid aminotransferase: SSP2163.
* 4-Methyl-2-oxopentanoate => 3-Methylbutanoyl-CoA. 4-Methyl-2-oxopentanoate + CoA + NAD+ <=> 3-Methylbutanoyl-CoA + CO2 + NADH + H+ (R01651, EC 1.2.1.25). Catalysed by 2-oxoisovalerate dehydrogenase E1 component subunit alpha: SSP1238; 2-oxoisovalerate dehydrogenase E1 component subunit beta: SSP1239; dihydrolipoyl dehydrogenase: SSP1237, SSP1693; 2-oxoisovalerate dehydrogenase E2 component (dihydrolipoyl transacylase): SSP1240.
* 2-(2'-Methylthio)ethylmalic acid <=> 3-(2'-Methylthio)ethylmalic acid (R08620, EC 4.2.1.170). Catalysed by 3-isopropylmalate/(R)-2-methylmalate dehydratase large subunit: SSP0819.
* Links 2-Oxo-5-methylthiopentanoic acid and Homomethionine. 2-Oxo-5-methylthiopentanoic acid + L-Amino acid <=> Homomethionine + 2-Oxo acid (R08622, EC 2.6.1.-). Catalysed by branched-chain amino acid aminotransferase: SSP2163.
* 2-(3'-Methylthio)propylmalic acid <=> 3-(3'-Methylthio)propylmalic acid (R08624, EC 4.2.1.170). Catalysed by 3-isopropylmalate/(R)-2-methylmalate dehydratase large subunit: SSP0819.
* Links 2-Oxo-6-methylthiohexanoic acid and Dihomomethionine. 2-Oxo-6-methylthiohexanoic acid + L-Amino acid <=> Dihomomethionine + 2-Oxo acid (R08626, EC 2.6.1.-). Catalysed by branched-chain amino acid aminotransferase: SSP2163.
* 2-(4'-Methylthio)butylmalic acid <=> 3-(4'-Methylthio)butylmalic acid (R08628, EC 4.2.1.170). Catalysed by 3-isopropylmalate/(R)-2-methylmalate dehydratase large subunit: SSP0819.
* 2-(5'-Methylthio)pentylmalic acid <=> 3-(5'-Methylthio)pentylmalic acid (R08634, EC 4.2.1.170). Catalysed by 3-isopropylmalate/(R)-2-methylmalate dehydratase large subunit: SSP0819.
* 2-(6'-Methylthio)hexylmalic acid <=> 3-(6'-Methylthio)hexylmalic acid (R08641, EC 4.2.1.170). Catalysed by 3-isopropylmalate/(R)-2-methylmalate dehydratase large subunit: SSP0819.
* 2-(7'-Methylthio)heptylmalic acid <=> 3-(7'-Methylthio)heptylmalic acid (R08645, EC 4.2.1.170). Catalysed by 3-isopropylmalate/(R)-2-methylmalate dehydratase large subunit: SSP0819.

This pathway is 2-Oxocarboxylic acid metabolism - Staphylococcus saprophyticus.
KEGG pathway ssp01210
Class: Pathway map

2-Oxocarboxylic acids, also called 2-oxo acids and alpha-keto acids, are the most elementary set of metabolites that includes pyruvate (2-oxopropanoate), 2-oxobutanoate, oxaloacetate (2-oxosuccinate) and 2-oxoglutarate. This diagram illustrates the architecture of chain extension and modification reaction modules for 2-oxocarboxylic acids. The chain extension module RM001 is a tricarboxylic pathway where acetyl-CoA derived carbon is used to extend the chain length by one. The chain modification modules RM002 (including RM032) and RM033, together with a reductive amination step (RC00006 or RC00036), generate basic and branched-chain amino acids, respectively. The modification module RM030 is used in the biosynthesis of glucosinolates, a class of plant secondary metabolites, for conversion to oxime followed by addition of thio-glucose moiety. Furthermore, the chain extension from 2-oxoadipate to 2-oxosuberate is followed by coenzyme B biosynthesis in methonogenic archaea.

## Modules complete in this genome
* Valine/isoleucine biosynthesis, pyruvate => valine / 2-oxobutanoate => isoleucine (M00019)
* Citrate cycle, first carbon oxidation, oxaloacetate => 2-oxoglutarate (M00010)
* Citrate cycle, second carbon oxidation, 2-oxoglutarate => oxaloacetate (M00011)
* Leucine biosynthesis, 2-oxoisovalerate => 2-oxoisocaproate (M00432)
* Pyruvate oxidation, pyruvate => acetyl-CoA (M00307)

## Related pathways
* Citrate cycle (TCA cycle); Arginine biosynthesis; Alanine, aspartate and glutamate metabolism; Glycine, serine and threonine metabolism; Cysteine and methionine metabolism; Valine, leucine and isoleucine biosynthesis; Lysine biosynthesis; Lysine degradation; Pyruvate metabolism; Propanoate metabolism; Methane metabolism
